Purine metabolism in an organism or community that the file does not name
Subsystem of gapfilled_cpd00028_c0 (C-CoMP-STC/GEM-mit1002), a genome-scale metabolic model of an organism or community that the file does not name. It holds 79 reactions and 54 genes.
The model file names no subsystems; reactions are grouped by the subsystem or pathway that their identifiers have in BiGG, VMH, KEGG or MetaCyc, so a group may be only a fragment of its pathway.

1. XTP pyrophosphohydrolase, EC 3.6.1.-, 3.6.1.19, 3.6.1.66
   H2O + XTP → PPi + 2 H+ + XMP  (cytosol)
   Genes: 916

2. Xanthosine-5'-phosphate:L-glutamine amido-ligase (AMP-forming), EC 6.3.5.2
   H2O + ATP + L-Glutamine + XMP → PPi + AMP + L-Glutamate + 3 H+ + GMP  (cytosol)
   Genes: 2680 or 2680

3. Guanosine 5'-monophosphate phosphohydrolase, EC 3.1.3.5
   H2O + GMP → Phosphate + Guanosine  (cytosol)
   Genes: 684 or 849 or 498

4. Guanosine ribohydrolase, EC 3.2.2.1, 3.2.2.8
   H2O + Guanosine ⇌ D-Ribose + Guanine  (cytosol)
   Genes: 2886

5. Xanthosine ribohydrolase, EC 3.2.2.1, 3.2.2.8
   H2O + Xanthosine ⇌ D-Ribose + XAN  (cytosol)
   Genes: 2886

6. Inosine ribohydrolase, EC 3.2.2.1, 3.2.2.2, 3.2.2.8
   H2O + Inosine ⇌ D-Ribose + HYXN  (cytosol)
   Genes: 2886

7. IMP:diphosphate phospho-D-ribosyltransferase, EC 2.4.2.8
   PRPP + HYXN → PPi + H+ + IMP  (cytosol)
   Genes: 1584

8. IMP:L-aspartate ligase (GDP-forming), EC 6.3.4.4
   GTP + L-Aspartate + IMP → Phosphate + GDP + 2 H+ + Adenylosuccinate  (cytosol)
   Genes: 516

9. N6-(1,2-dicarboxyethyl)AMP AMP-lyase (fumarate-forming), EC 4.3.2.2
   Adenylosuccinate ⇌ AMP + Fumarate  (cytosol)
   Genes: 1750 or 1750

10. 1-(5'-Phosphoribosyl)-5-amino-4-(N-succinocarboxamide)-imidazole AMP-lyase, EC 4.3.2.2
   SAICAR ⇌ H+ + Fumarate + AICAR  (cytosol)
   Genes: 1750

11. 1-(5'-Phosphoribosyl)-5-amino-4-imidazolecarboxamide:pyrophosphate phosphoribosyltransferase, EC 2.4.2.7
   PPi + H+ + AICAR ⇌ PRPP + 5-Amino-4-imidazolecarboxyamide  (cytosol)
   Genes: 2569

12. AMP:diphosphate phospho-D-ribosyltransferase, EC 2.4.2.7, 2.4.2.8
   PRPP + Adenine → PPi + AMP + H+  (cytosol)
   Genes: 2569

13. 5-phosphoribosylamine:diphosphate phospho-alpha-D-ribosyltransferase (glutamate-amidating), EC 2.4.2.14
   H2O + L-Glutamine + PRPP → PPi + L-Glutamate + H+ + 5-Phosphoribosylamine  (cytosol)
   Genes: 2439

14. 5-Phospho-D-ribosylamine:glycine ligase (ADP-forming), EC 6.3.4.13
   ATP + Glycine + 5-Phosphoribosylamine → ADP + Phosphate + H+ + GAR  (cytosol)
   Genes: 3840

15. 10-Formyltetrahydrofolate:5'-phosphoribosylglycinamide formyltransferase, EC 2.1.2.2
   10-Formyltetrahydrofolate + GAR ⇌ H+ + Tetrahydrofolate + N-Formyl-GAR  (cytosol)
   Genes: 2135

16. 10-Formyltetrahydrofolate:5'-phosphoribosyl-5-amino-4-imidazolecarboxamide formyltransferase, EC 2.1.2.3
   10-Formyltetrahydrofolate + AICAR ⇌ Tetrahydrofolate + FAICAR  (cytosol)
   Genes: 3838

17. IMP 1,2-hydrolase (decyclizing), EC 2.1.2.3, 3.5.4.10
   H2O + IMP ⇌ FAICAR  (cytosol)
   Genes: 3838

18. 5'-Phosphoribosylformylglycinamide:L-glutamine amido-ligase (ADP-forming), EC 6.3.5.3
   H2O + ATP + L-Glutamine + N-Formyl-GAR → ADP + Phosphate + L-Glutamate + H+ + 5'-Phosphoribosylformylglycinamidine  (cytosol)
   Genes: 1000 and 1000

19. 2-(Formamido)-N1-(5-phosphoribosyl)acetamidine cyclo-ligase (ADP-forming), EC 6.3.3.1
   ATP + 5'-Phosphoribosylformylglycinamidine → ADP + Phosphate + H+ + AIR  (cytosol)
   Genes: 2134

20. 5-amino-1-(5-phospho-D-ribosyl)imidazole:carbon-dioxide ligase (ADP-forming), EC 6.3.4.18
   ATP + H2CO3 + AIR → ADP + Phosphate + H+ + 5-phosphoribosyl-5-carboxyaminoimidazole  (cytosol)
   Genes: 506

21. 5-carboxyamino-1-(5-phospho-D-ribosyl)imidazole carboxymutase, EC 5.4.99.18
   5-phosphoribosyl-5-carboxyaminoimidazole ⇌ 5'-Phosphoribosyl-4-carboxy-5-aminoimidazole  (cytosol)
   Genes: 505

22. 1-(5-Phosphoribosyl)-5-amino-4-carboxyimidazole:L-aspartate ligase (ADP-forming), EC 6.3.2.6
   ATP + L-Aspartate + 5'-Phosphoribosyl-4-carboxy-5-aminoimidazole → ADP + Phosphate + H+ + SAICAR  (cytosol)
   Genes: 2120

23. GMP:diphosphate 5-phospho-alpha-D-ribosyltransferase, EC 2.4.2.22, 2.4.2.7, 2.4.2.8
   PRPP + Guanine → PPi + H+ + GMP  (cytosol)
   Genes: 1584

24. ATP:GMP phosphotransferase, EC 2.7.4.8
   ATP + H+ + GMP ⇌ ADP + GDP  (cytosol)
   Genes: 101

25. Inosine 5'-monophosphate phosphohydrolase, EC 3.1.3.5, 3.1.3.99
   H2O + IMP → Phosphate + Inosine  (cytosol)
   Genes: 849 or 498 or 684

26. IMP:NAD+ oxidoreductase, EC 1.1.1.205
   H2O + NAD + IMP ⇌ NADH + H+ + XMP  (cytosol)
   Genes: 2681

27. Xanthosine 5'-phosphate phosphohydrolase, EC 3.1.3.5
   H2O + XMP → Phosphate + Xanthosine  (cytosol)
   Genes: 684 or 849 or 498

28. hypoxanthine:NAD+ oxidoreductase, EC 1.17.1.4
   H2O + NAD + HYXN ⇌ NADH + H+ + XAN  (cytosol)
   Genes: 1511 or 1511 or 1510 or 2831

29. xanthine:NAD+ oxidoreductase, EC 1.1.1.204, 1.17.1.4
   H2O + NAD + XAN → NADH + H+ + Urate  (cytosol)
   Genes: 2831 or (1510 and 1511 and 1511)

30. Urate:oxygen oxidoreductase, EC 1.7.3.3
   H2O + O2 + Urate → H2O2 + 5-Hydroxyisourate  (cytosol)

31. 5-Hydroxyisourate amidohydrolase, EC 3.5.2.17
   H2O + 5-Hydroxyisourate → H+ + 5-Hydroxy-2-oxo-4-ureido-2,5-dihydro-1H-imidazole-5-carboxylate  (cytosol)
   Genes: 1507

32. 5-hydroxy-2-oxo-4-ureido-2,5-dihydro-1H-imidazole-5-carboxylate carboxy-lyase [(S)-allantoin-forming], EC 4.1.1.97
   H+ + 5-Hydroxy-2-oxo-4-ureido-2,5-dihydro-1H-imidazole-5-carboxylate → CO2 + (S)-(+)-allantoin  (cytosol)
   Genes: 1508

33. (S)(+)-Allantoin amidohydrolase, EC 3.5.2.5
   H2O + (S)-(+)-allantoin → H+ + Allantoate  (cytosol)

34. allantoate amidinohydrolase (decarboxylating), EC 3.5.3.9
   H2O + 2 H+ + Allantoate ⇌ CO2 + NH3 + Ureidoglycine  (cytosol)

35. rxn04457
   5-Hydroxy-2-oxo-4-ureido-2,5-dihydro-1H-imidazole-5-carboxylate → CO2 + (R)-Allantoin  (cytosol)

36. urate,NADH:oxygen oxidoreductase (5-hydroxyisourate forming), EC 1.14.13.113
   NADH + O2 + H+ + Urate → H2O + NAD + 5-Hydroxyisourate  (cytosol)

37. Adenine aminohydrolase, EC 3.5.4.2
   H2O + H+ + Adenine ⇌ NH3 + HYXN  (cytosol)

38. inosine:phosphate alpha-D-ribosyltransferase, EC 2.4.2.1, 2.4.2.15
   HYXN + Ribose 1-phosphate → Phosphate + Inosine  (cytosol)

39. Guanine aminohydrolase, EC 3.5.4.3
   H2O + H+ + Guanine → NH3 + XAN  (cytosol)
   Genes: 1506

40. guanosine:phosphate alpha-D-ribosyltransferase, EC 2.4.2.1, 2.4.2.15
   Guanine + Ribose 1-phosphate → Phosphate + Guanosine  (cytosol)

41. ATP:AMP phosphotransferase, EC 2.7.4.3
   ATP + AMP + H+ ⇌ 2 ADP  (cytosol)
   Genes: 2561

42. ATP:GDP phosphotransferase, EC 2.7.4.6
   ATP + GDP ⇌ ADP + GTP  (cytosol)
   Genes: 2695

43. Adenosine 5'-monophosphate phosphohydrolase, EC 3.1.3.5
   H2O + AMP → Phosphate + Adenosine  (cytosol)
   Genes: 684 or 3870

44. Adenosine aminohydrolase, EC 3.5.4.4
   H2O + H+ + Adenosine → NH3 + Inosine  (cytosol)
   Genes: 1516 or 2845

45. Adenosine:phosphate alpha-D-ribosyltransferase, EC 2.4.2.1
   Phosphate + Adenosine ⇌ Adenine + Ribose 1-phosphate  (cytosol)

46. P1,P4-bis(5'-adenosyl)-tetraphosphate nucleotidebisphosphohydrolase, EC 3.6.1.41
   H2O + AppppA → 2 ADP  (cytosol)
   Genes: 759

47. GDP phosphohydrolase, EC 3.6.1.42, 3.6.1.5, 3.6.1.6
   H2O + GDP → Phosphate + 2 H+ + GMP  (cytosol)
   Genes: 476

48. ADPribose ribophosphohydrolase, EC 3.6.1.-, 3.6.1.13, 3.6.1.21
   H2O + ADPribose → AMP + 2 H+ + ribose-5-phosphate  (cytosol)
   Genes: 651 or 1417

49. 2'-Deoxyadenosine 5'-diphosphate:oxidized-thioredoxin 2'-oxidoreductase, EC 1.17.4.1
   ADP + trdrd → H2O + dADP + trdox  (cytosol)
   Genes: 2111 or 2110

50. ATP:dAMP phosphotransferase, EC 2.7.4.11, 2.7.4.3
   ATP + H+ + dAMP ⇌ ADP + dADP  (cytosol)
   Genes: 2561

51. dATP:pyruvate 2-O-phosphotransferase, EC 2.7.1.40
   Pyruvate + dATP ⇌ Phosphoenolpyruvate + H+ + dADP  (cytosol)
   Genes: 2326

52. dGTP:pyruvate 2-O-phosphotransferase, EC 2.7.1.40
   Pyruvate + dGTP ⇌ Phosphoenolpyruvate + H+ + dGDP  (cytosol)
   Genes: 2326

53. ATP:(d)GMP phosphotransferase, EC 2.7.4.12, 2.7.4.8
   ATP + H+ + dGMP ⇌ ADP + dGDP  (cytosol)
   Genes: 101

54. ATP:dGDP phosphotransferase, EC 2.7.4.6
   ATP + dGDP ⇌ ADP + dGTP  (cytosol)
   Genes: 2695

55. dGTP triphosphohydrolase, EC 3.1.5.1
   H2O + dGTP ⇌ Deoxyguanosine + Triphosphate  (cytosol)
   Genes: 2224

56. 2'-Deoxyguanosine 5'-triphosphate diphosphohydrolase, EC 3.6.1.-, 3.6.1.19
   H2O + dGTP → PPi + 2 H+ + dGMP  (cytosol)
   Genes: 775

57. 2'-Deoxyguanosine 5'-monophosphate phosphohydrolase, EC 3.1.3.5
   H2O + dGMP → Phosphate + Deoxyguanosine  (cytosol)
   Genes: 684 or 849 or 498

58. ATP:dADP phosphotransferase, EC 2.7.4.6
   ATP + dADP ⇌ ADP + dATP  (cytosol)
   Genes: 2695

59. ATP:sulfate adenylyltransferase, EC 2.7.7.4
   ATP + Sulfate → PPi + APS  (cytosol)
   Genes: 1235 or 1232

60. ATP:adenylylsulfate 3'-phosphotransferase, EC 2.7.1.25
   ATP + APS → ADP + 3-phosphoadenylylsulfate + H+  (cytosol)
   Genes: 1234

61. GTP:pyruvate 2-O-phosphotransferase, EC 2.7.1.40
   Pyruvate + GTP → GDP + Phosphoenolpyruvate + H+  (cytosol)
   Genes: 2326

62. ATP:GTP 3'-diphosphotransferase, EC 2.7.6.5
   ATP + GTP → AMP + 2 H+ + Guanosine 5'-triphosphate,3'-diphosphate  (cytosol)
   Genes: 103 or 774

63. Guanosine 3'-diphosphate 5'-triphosphate 5'-phosphohydrolase, EC 3.6.1.11, 3.6.1.40
   H2O + Guanosine 5'-triphosphate,3'-diphosphate → Phosphate + H+ + Guanosine 3',5'-bis(diphosphate)  (cytosol)
   Genes: 498

64. guanosine-3',5'-bis(diphosphate) 3'-diphosphohydrolase, EC 3.1.7.2
   H2O + Guanosine 3',5'-bis(diphosphate) → PPi + GDP  (cytosol)
   Genes: 103

65. ATP diphosphate-lyase (cyclizing; 3',5'-cyclic-AMP-forming), EC 4.6.1.1
   ATP → PPi + H+ + cAMP  (cytosol)
   Genes: 404 or 2823

66. Adenosine 3',5'-phosphate 5'-nucleotidohydrolase, EC 3.1.4.17, 3.1.4.53
   H2O + cAMP ⇌ AMP + H+  (cytosol)
   Genes: 653

67. GTP phosphohydrolase (vesicle-releasing), EC 3.6.1.15, 3.6.1.5, 3.6.5.1
   H2O + GTP → Phosphate + GDP + H+  (cytosol)
   Genes: 481

68. 2'-Deoxyadenosine 5'-monophosphate phosphohydrolase, EC 3.1.3.5
   H2O + dAMP → Phosphate + Deoxyadenosine  (cytosol)
   Genes: 684 or 849 or 498

69. Deoxyadenosine aminohydrolase, EC 3.5.4.4
   H2O + H+ + Deoxyadenosine → NH3 + Deoxyinosine  (cytosol)
   Genes: 1516 or 2845

70. GTP diphosphohydrolase (diphosphate-forming), EC 3.6.1.19, 3.6.1.8
   H2O + GTP → PPi + 2 H+ + GMP  (cytosol)
   Genes: 775

71. 2'-Deoxyguanosine 5'-diphosphate:oxidized-thioredoxin 2'-oxidoreductase, EC 1.17.4.1
   GDP + trdrd → H2O + dGDP + trdox  (cytosol)
   Genes: 2127 or 500 or 1266 or 2111 or 2110

72. ATP diphosphohydrolase (diphosphate-forming), EC 3.6.1.8
   H2O + ATP → PPi + AMP + 2 H+  (cytosol)
   Genes: 775

73. ATP:dIDP phosphotransferase, EC 2.7.4.6
   ATP + dIDP ⇌ ADP + dITP  (cytosol)
   Genes: 2695

74. 2'-Deoxyinosine-5'-triphosphate pyrophosphohydrolase, EC 3.6.1.-, 3.6.1.19
   H2O + dITP → PPi + 2 H+ + dIMP  (cytosol)
   Genes: 916

75. (S)-ureidoglycolate amidohydrolase (decarboxylating), EC 3.5.1.116, 3.5.3.19
   H2O + 2 H+ + Ureidoglycolate → CO2 + 2 NH3 + Glyoxalate  (cytosol)

76. adenosine 3'-phosphate phosphohydrolase, EC 3.1.3.6
   H2O + 3'-AMP → Phosphate + Adenosine  (cytosol)

77. Inosine 5'-triphosphate pyrophosphohydrolase, EC 3.6.1.-, 3.6.1.19, 3.6.1.8
   H2O + ITP → PPi + 2 H+ + IMP  (cytosol)
   Genes: 916

78. ATP:IDP phosphotransferase, EC 2.7.4.6
   ATP + IDP ⇌ ADP + ITP  (cytosol)
   Genes: 2695

79. ITP phosphohydrolase, EC 3.6.1.-, 3.6.1.15, 3.6.1.5
   H2O + ITP → Phosphate + H+ + IDP  (cytosol)
   Genes: 3869

Genes: 1584, 1750, 2569, 1511, 1510, 2831, 916, 653, 1234, 103, 2561, 684, 849, 498, 2326, 2680, 2886, 2439, 2695, 3870, 516, 2224, 759, 101, 2120, 476, 3838, 505, 651, 1417, 3840, 2111, 2110, 1235, 1232, 774, 404, 2823, 2134, 2681, 481, 775, 1000, 3869, 2127, 500, 1266, 1507, 1506, 506, 2135, 1516, 2845, 1508